Published model iMM1415: Galactose metabolism
Organism: Mus musculus
10 reactions and 19 genes.
The model file names no subsystems; reactions are grouped by the subsystem or pathway that their identifiers have in BiGG, VMH, KEGG or MetaCyc, so a group may be only a fragment of its pathway.

1. GALK
   ATP C10H12N5O13P3 + D-Galactose => ADP C10H12N5O10P2 + Alpha-D-Galactose 1-phosphate + H+  (cytosol)
   Genes: Galk1 or Galk2 or Galk2

2. Galactose 1 phosphate uridylyltransferase, EC 2.7.7.10, 2.7.7.64
   Alpha-D-Galactose 1-phosphate + H+ + UTP C9H11N2O15P3 <=> Diphosphate + UDPgalactose  (cytosol)
   Genes: Galt or Galt or Galt

3. D-Galactose:NADP+ 1-oxidoreductase, EC 1.1.1.21
   D-Galactose + H+ + NADPH <=> Galactitol + NADP+  (cytosol)
   Genes: Akr1b1 or Akr1a1 or Akr1a1

4. GALU
   D-Glucose 1-phosphate + H+ + UTP C9H11N2O15P3 <=> Diphosphate + UDPglucose  (cytosol)
   Genes: Ugp2 or 7359 or Ugp2

5. Ketohexokinase (D-tagatose)
   ATP C10H12N5O13P3 + tagat__D => ADP C10H12N5O10P2 + H+ + D-Tagatose-1-phosphate  (cytosol)
   Genes: Khk or Khk

6. D-Tagatose 1-phosphate D-glyceraldehyde-3-phosphate-lyase
   D-Tagatose-1-phosphate <=> Dihydroxyacetone phosphate + D-Glyceraldehyde  (cytosol)
   Genes: Aldob

7. B-galactosidase, extracellular, EC 3.2.1.108, 3.2.1.23
   H2O + Lactose C12H22O11 => D-Galactose + D-Glucose  (extracellular)
   Genes: Lct

8. B-galactosidase,lysosomal, EC 3.2.1.108, 3.2.1.23
   H2O + Lactose C12H22O11 => D-Galactose + D-Glucose  (lysosome)
   Genes: (Ctsa and Glb1 and Galns and Neu1) or (Ctsa and Glb1)

9. Sucrose hydrolyzing enxyme  extracellular, EC 2.4.1.10, 2.4.1.4, 2.4.1.9
   H2O + Sucrose C12H22O11 => D-Fructose + D-Glucose  (extracellular)
   Genes: Sis or Mgam

10. UDPgalactose:D-glucose 4-beta-D-galactosyltransferase, Golgi apparatus, EC 2.4.1.22
   D-Glucose + UDPgalactose => H+ + Lactose C12H22O11 + UDP C9H11N2O12P2  (Golgi)
   Genes: (Lalba and B4galt1) or B4galt2 or B4galt2